2-Oxocarboxylic acid metabolism - Pedobacter aquae
KEGG pathway pej01210
Organism: Pedobacter aquae (Prokaryotes > Bacteria > Bacteroidota > Pedobacter)
Derived from the reference map by orthology, which does not show that the pathway is active here.
Class: Pathway map

2-Oxocarboxylic acids, also called 2-oxo acids and alpha-keto acids, are the most elementary set of metabolites that includes pyruvate (2-oxopropanoate), 2-oxobutanoate, oxaloacetate (2-oxosuccinate) and 2-oxoglutarate. This diagram illustrates the architecture of chain extension and modification reaction modules for 2-oxocarboxylic acids. The chain extension module RM001 is a tricarboxylic pathway where acetyl-CoA derived carbon is used to extend the chain length by one. The chain modification modules RM002 (including RM032) and RM033, together with a reductive amination step (RC00006 or RC00036), generate basic and branched-chain amino acids, respectively. The modification module RM030 is used in the biosynthesis of glucosinolates, a class of plant secondary metabolites, for conversion to oxime followed by addition of thio-glucose moiety. Furthermore, the chain extension from 2-oxoadipate to 2-oxosuberate is followed by coenzyme B biosynthesis in methonogenic archaea.

Valine/isoleucine biosynthesis, pyruvate => valine / 2-oxobutanoate => isoleucine (module M00019, complete in this genome):
1. Pyruvate => (S)-2-Acetolactate. (S)-2-Acetolactate + CO2 <=> 2 Pyruvate (R00226, EC 2.2.1.6). Catalysed by acetolactate synthase I/II/III large subunit: ilvB (FYC62_09970); acetolactate synthase I/III small subunit: ilvN (FYC62_09975).
2. (S)-2-Acetolactate <=> 3-Hydroxy-3-methyl-2-oxobutanoic acid (R05071, EC 1.1.1.86). Catalysed by ketol-acid reductoisomerase: ilvC (FYC62_09980).
3. 3-Hydroxy-3-methyl-2-oxobutanoic acid => (R)-2,3-Dihydroxy-3-methylbutanoate. (R)-2,3-Dihydroxy-3-methylbutanoate + NADP+ <=> 3-Hydroxy-3-methyl-2-oxobutanoic acid + NADPH + H+ (R04440, EC 1.1.1.86). Catalysed by ketol-acid reductoisomerase: ilvC.
- Alternative to steps 2-3: (S)-2-Acetolactate => (R)-2,3-Dihydroxy-3-methylbutanoate. (R)-2,3-Dihydroxy-3-methylbutanoate + NADP+ <=> (S)-2-Acetolactate + NADPH + H+ (R04439, EC 1.1.1.86). Catalysed by ketol-acid reductoisomerase: ilvC.
4. (R)-2,3-Dihydroxy-3-methylbutanoate => 3-Methyl-2-oxobutanoic acid. (R)-2,3-Dihydroxy-3-methylbutanoate <=> 3-Methyl-2-oxobutanoic acid + H2O (R04441, EC 4.2.1.9). Catalysed by dihydroxy-acid dehydratase: ilvD (FYC62_09965).
5. 3-Methyl-2-oxobutanoic acid <=> L-Valine. L-Valine + 2-Oxoglutarate <=> 3-Methyl-2-oxobutanoic acid + L-Glutamate (R01214, EC 2.6.1.42). Catalysed by branched-chain amino acid aminotransferase: FYC62_09960, FYC62_15220.
6. New starting compound: 2-Oxobutanoate => (S)-2-Aceto-2-hydroxybutanoate. Pyruvate + 2-Oxobutanoate <=> (S)-2-Aceto-2-hydroxybutanoate + CO2 (R08648, EC 2.2.1.6). Catalysed by acetolactate synthase I/II/III large subunit: ilvB; acetolactate synthase I/III small subunit: ilvN.
7. (S)-2-Aceto-2-hydroxybutanoate <=> (R)-3-Hydroxy-3-methyl-2-oxopentanoate (R05069, EC 1.1.1.86). Catalysed by ketol-acid reductoisomerase: ilvC.
8. (R)-3-Hydroxy-3-methyl-2-oxopentanoate => (R)-2,3-Dihydroxy-3-methylpentanoate. (R)-2,3-Dihydroxy-3-methylpentanoate + NADP+ <=> (R)-3-Hydroxy-3-methyl-2-oxopentanoate + NADPH + H+ (R05068, EC 1.1.1.86). Catalysed by ketol-acid reductoisomerase: ilvC.
9. (R)-2,3-Dihydroxy-3-methylpentanoate => (S)-3-Methyl-2-oxopentanoic acid. (R)-2,3-Dihydroxy-3-methylpentanoate <=> (S)-3-Methyl-2-oxopentanoic acid + H2O (R05070, EC 4.2.1.9). Catalysed by dihydroxy-acid dehydratase: ilvD.
10. (S)-3-Methyl-2-oxopentanoic acid <=> L-Isoleucine. L-Isoleucine + 2-Oxoglutarate <=> (S)-3-Methyl-2-oxopentanoic acid + L-Glutamate (R02199, EC 2.6.1.42). Catalysed by branched-chain amino acid aminotransferase: FYC62_09960, FYC62_15220.

Citrate cycle, first carbon oxidation, oxaloacetate => 2-oxoglutarate (module M00010, complete in this genome):
1. Oxaloacetate + Acetyl-CoA => Citrate. Citrate + CoA <=> Acetyl-CoA + H2O + Oxaloacetate (R00351, EC 2.3.3.1). Catalysed by citrate synthase: FYC62_04670.
2. Citrate => Isocitrate. Citrate <=> cis-Aconitate + H2O (R01325, EC 4.2.1.3). Catalysed by aconitate hydratase: FYC62_00070. Then: Isocitrate <=> cis-Aconitate + H2O (R01900, EC 4.2.1.3). Catalysed by aconitate hydratase: FYC62_00070. Alternatively: Citrate <=> Isocitrate (R01324, EC 4.2.1.3). Catalysed by aconitate hydratase: FYC62_00070.
3. Isocitrate => 2-Oxoglutarate. Isocitrate + NADP+ <=> Oxalosuccinate + NADPH + H+ (R01899, EC 1.1.1.42). Catalysed by isocitrate dehydrogenase: FYC62_09600, FYC62_13995. Then: Oxalosuccinate <=> 2-Oxoglutarate + CO2 (R00268, EC 1.1.1.42). Catalysed by isocitrate dehydrogenase: FYC62_09600, FYC62_13995. Alternatively: Isocitrate + NADP+ <=> 2-Oxoglutarate + CO2 + NADPH + H+ (R00267, EC 1.1.1.42). Catalysed by isocitrate dehydrogenase: FYC62_09600, FYC62_13995.

Isoleucine biosynthesis, pyruvate => 2-oxobutanoate (module M00535, complete in this genome):
1. Pyruvate => (R)-2-Methylmalate. Acetyl-CoA + Pyruvate + H2O <=> (R)-2-Methylmalate + CoA (R07399, EC 2.3.3.21). Catalysed by (R)-citramalate synthase: FYC62_10005.
2. (R)-2-Methylmalate => 2-Methylmaleate. (R)-2-Methylmalate <=> 2-Methylmaleate + H2O (R03896, EC 4.2.1.35). Catalysed by 3-isopropylmalate/(R)-2-methylmalate dehydratase large subunit: leuC (FYC62_09995); 3-isopropylmalate/(R)-2-methylmalate dehydratase small subunit: leuD (FYC62_10000).
3. 2-Methylmaleate => D-erythro-3-Methylmalate. 2-Methylmaleate + H2O <=> D-erythro-3-Methylmalate (R03898, EC 4.2.1.35). Catalysed by 3-isopropylmalate/(R)-2-methylmalate dehydratase large subunit: leuC; 3-isopropylmalate/(R)-2-methylmalate dehydratase small subunit: leuD.
4. D-erythro-3-Methylmalate => 2-Oxobutanoate. 2-Oxobutanoate + CO2 + NADH + H+ <=> D-erythro-3-Methylmalate + NAD+ (R00994, EC 1.1.1.85). Catalysed by 3-isopropylmalate dehydrogenase: leuB (FYC62_10010).

Ornithine biosynthesis, glutamate => ornithine (module M00028, partly present):
1. L-Glutamate => N-Acetyl-L-glutamate. Reaction R00259. No gene is listed for this step.
2. N-Acetyl-L-glutamate => N-Acetyl-L-glutamate 5-phosphate. ATP + N-Acetyl-L-glutamate <=> ADP + N-Acetyl-L-glutamate 5-phosphate (R02649, EC 2.7.2.8). Catalysed by acetylglutamate kinase: argB (FYC62_11865).
3. N-Acetyl-L-glutamate 5-phosphate => N-Acetyl-L-glutamate 5-semialdehyde. N-Acetyl-L-glutamate 5-semialdehyde + Orthophosphate + NADP+ <=> N-Acetyl-L-glutamate 5-phosphate + NADPH + H+ (R03443, EC 1.2.1.38). Catalysed by N-acetyl-gamma-glutamyl-phosphate reductase: FYC62_11895.
4. N-Acetyl-L-glutamate 5-semialdehyde => N-Acetylornithine. N-Acetylornithine + 2-Oxoglutarate <=> N-Acetyl-L-glutamate 5-semialdehyde + L-Glutamate (R02283, EC 2.6.1.11). Catalysed by acetylornithine/N-succinyldiaminopimelate aminotransferase: FYC62_11885.
5. N-Acetylornithine => L-Ornithine. N-Acetylornithine + H2O <=> Acetate + L-Ornithine (R00669, EC 3.5.1.16). Catalysed by acetylornithine deacetylase: FYC62_11855.

Leucine biosynthesis, 2-oxoisovalerate => 2-oxoisocaproate (module M00432, partly present):
1. 3-Methyl-2-oxobutanoic acid + Acetyl-CoA => alpha-Isopropylmalate. Reaction R01213. No gene is listed for this step.
2. alpha-Isopropylmalate => (2R,3S)-3-Isopropylmalate. alpha-Isopropylmalate <=> 2-Isopropylmaleate + H2O (R03968, EC 4.2.1.33). Catalysed by 3-isopropylmalate/(R)-2-methylmalate dehydratase large subunit: leuC; 3-isopropylmalate/(R)-2-methylmalate dehydratase small subunit: leuD. Then: (2R,3S)-3-Isopropylmalate <=> 2-Isopropylmaleate + H2O (R04001, EC 4.2.1.33). Catalysed by 3-isopropylmalate/(R)-2-methylmalate dehydratase large subunit: leuC; 3-isopropylmalate/(R)-2-methylmalate dehydratase small subunit: leuD.
3. (2R,3S)-3-Isopropylmalate => 4-Methyl-2-oxopentanoate. (2R,3S)-3-Isopropylmalate + NAD+ <=> (2S)-2-Isopropyl-3-oxosuccinate + NADH + H+ (R04426, EC 1.1.1.85). Catalysed by 3-isopropylmalate dehydrogenase: leuB. Then: 4-Methyl-2-oxopentanoate + CO2 <=> (2S)-2-Isopropyl-3-oxosuccinate (R01652). Non-enzymatic.

Further reactions:
- L-Aspartate => 4-Phospho-L-aspartate. ATP + L-Aspartate <=> ADP + 4-Phospho-L-aspartate (R00480, EC 2.7.2.4). Catalysed by aspartate kinase: FYC62_05530, FYC62_07375.
- 4-Phospho-L-aspartate => L-Aspartate 4-semialdehyde. L-Aspartate 4-semialdehyde + Orthophosphate + NADP+ <=> 4-Phospho-L-aspartate + NADPH + H+ (R02291, EC 1.2.1.11). Catalysed by aspartate-semialdehyde dehydrogenase: FYC62_10500.
- Links 2-Oxoglutarate + L-Phenylalanine and L-Glutamate + Phenylpyruvate. L-Phenylalanine + 2-Oxoglutarate <=> Phenylpyruvate + L-Glutamate (R00694, EC 2.6.1.1). Catalysed by aspartate aminotransferase: FYC62_07100, FYC62_07245, FYC62_11840.
- Links 2-Oxoglutarate + L-Tyrosine and L-Glutamate + 3-(4-Hydroxyphenyl)pyruvate. L-Tyrosine + 2-Oxoglutarate <=> 3-(4-Hydroxyphenyl)pyruvate + L-Glutamate (R00734, EC 2.6.1.1). Catalysed by aspartate aminotransferase: FYC62_07100, FYC62_07245, FYC62_11840.
- 2-Oxoglutarate => Succinyl-CoA. 2-Oxoglutarate + CoA + NAD+ <=> Succinyl-CoA + CO2 + NADH + H+ (R08549, EC 1.2.1.105). Catalysed by 2-oxoglutarate dehydrogenase E1 component: FYC62_11075; dihydrolipoyl dehydrogenase: lpdA (FYC62_08260); 2-oxoglutarate dehydrogenase E2 component (dihydrolipoamide succinyltransferase): FYC62_07455, odhB (FYC62_11070).
- 2-Oxoadipate => Glutaryl-CoA. 2-Oxoadipate + CoA + NAD+ <=> Glutaryl-CoA + CO2 + NADH + H+ (R01933, EC 1.2.1.-). Catalysed by dihydrolipoyl dehydrogenase: lpdA; 2-oxoglutarate dehydrogenase E2 component (dihydrolipoamide succinyltransferase): FYC62_07455, odhB.
- Pyruvate => Acetyl-CoA. Pyruvate + CoA + NAD+ <=> Acetyl-CoA + CO2 + NADH + H+ (R00209, EC 1.2.1.104). Catalysed by pyruvate dehydrogenase E1 component subunit alpha: pdhA (FYC62_13210); pyruvate dehydrogenase E1 component subunit beta: FYC62_12475; dihydrolipoyl dehydrogenase: lpdA; pyruvate dehydrogenase E2 component (dihydrolipoyllysine-residue acetyltransferase): FYC62_13215.
- 3-Methyl-2-oxobutanoic acid => 2-Methylpropanoyl-CoA. 3-Methyl-2-oxobutanoic acid + CoA + NAD+ <=> 2-Methylpropanoyl-CoA + CO2 + NADH + H+ (R01210, EC 1.2.1.25). Catalysed by dihydrolipoyl dehydrogenase: lpdA.
- 2-Oxobutanoate <=> (S)-2-Aminobutanoate. (S)-2-Aminobutanoate + 2-Oxoglutarate <=> 2-Oxobutanoate + L-Glutamate (R10991, EC 2.6.1.42). Catalysed by branched-chain amino acid aminotransferase: FYC62_09960, FYC62_15220.
- (S)-3-Methyl-2-oxopentanoic acid => (S)-2-Methylbutanoyl-CoA. (S)-3-Methyl-2-oxopentanoic acid + CoA + NAD+ <=> (S)-2-Methylbutanoyl-CoA + CO2 + NADH + H+ (R03171, EC 1.2.1.25). Catalysed by dihydrolipoyl dehydrogenase: lpdA.
- Oxaloacetate <=> L-Aspartate. L-Aspartate + 2-Oxoglutarate <=> Oxaloacetate + L-Glutamate (R00355, EC 2.6.1.1). Catalysed by aspartate aminotransferase: FYC62_07100, FYC62_07245, FYC62_11840.
- alpha-Isopropylmalate => (2R,3S)-3-Isopropylmalate. (2R,3S)-3-Isopropylmalate <=> alpha-Isopropylmalate (R10170, EC 4.2.1.33). Catalysed by 3-isopropylmalate/(R)-2-methylmalate dehydratase large subunit: leuC; 3-isopropylmalate/(R)-2-methylmalate dehydratase small subunit: leuD.
- (2R,3S)-3-Isopropylmalate => 4-Methyl-2-oxopentanoate. (2R,3S)-3-Isopropylmalate + NAD+ <=> 4-Methyl-2-oxopentanoate + CO2 + NADH + H+ (R10052, EC 1.1.1.85). Catalysed by 3-isopropylmalate dehydrogenase: leuB.
- 4-Methyl-2-oxopentanoate <=> L-Leucine. L-Leucine + 2-Oxoglutarate <=> 4-Methyl-2-oxopentanoate + L-Glutamate (R01090, EC 2.6.1.42). Catalysed by branched-chain amino acid aminotransferase: FYC62_09960, FYC62_15220.
- 4-Methyl-2-oxopentanoate => 3-Methylbutanoyl-CoA. 4-Methyl-2-oxopentanoate + CoA + NAD+ <=> 3-Methylbutanoyl-CoA + CO2 + NADH + H+ (R01651, EC 1.2.1.25). Catalysed by dihydrolipoyl dehydrogenase: lpdA.
- 2-(2'-Methylthio)ethylmalic acid <=> 3-(2'-Methylthio)ethylmalic acid (R08620, EC 4.2.1.170). Catalysed by 3-isopropylmalate/(R)-2-methylmalate dehydratase large subunit: leuC.
- Links 2-Oxo-5-methylthiopentanoic acid and Homomethionine. 2-Oxo-5-methylthiopentanoic acid + L-Amino acid <=> Homomethionine + 2-Oxo acid (R08622, EC 2.6.1.-). Catalysed by branched-chain amino acid aminotransferase: FYC62_09960, FYC62_15220.
- 2-(3'-Methylthio)propylmalic acid <=> 3-(3'-Methylthio)propylmalic acid (R08624, EC 4.2.1.170). Catalysed by 3-isopropylmalate/(R)-2-methylmalate dehydratase large subunit: leuC.
- Links 2-Oxo-6-methylthiohexanoic acid and Dihomomethionine. 2-Oxo-6-methylthiohexanoic acid + L-Amino acid <=> Dihomomethionine + 2-Oxo acid (R08626, EC 2.6.1.-). Catalysed by branched-chain amino acid aminotransferase: FYC62_09960, FYC62_15220.
- 2-(4'-Methylthio)butylmalic acid <=> 3-(4'-Methylthio)butylmalic acid (R08628, EC 4.2.1.170). Catalysed by 3-isopropylmalate/(R)-2-methylmalate dehydratase large subunit: leuC.
- 2-(5'-Methylthio)pentylmalic acid <=> 3-(5'-Methylthio)pentylmalic acid (R08634, EC 4.2.1.170). Catalysed by 3-isopropylmalate/(R)-2-methylmalate dehydratase large subunit: leuC.
- 2-(6'-Methylthio)hexylmalic acid <=> 3-(6'-Methylthio)hexylmalic acid (R08641, EC 4.2.1.170). Catalysed by 3-isopropylmalate/(R)-2-methylmalate dehydratase large subunit: leuC.
- 2-(7'-Methylthio)heptylmalic acid <=> 3-(7'-Methylthio)heptylmalic acid (R08645, EC 4.2.1.170). Catalysed by 3-isopropylmalate/(R)-2-methylmalate dehydratase large subunit: leuC.

Modules complete in this genome:
- Valine/isoleucine biosynthesis, pyruvate => valine / 2-oxobutanoate => isoleucine (M00019)
- Citrate cycle, first carbon oxidation, oxaloacetate => 2-oxoglutarate (M00010)
- Citrate cycle, second carbon oxidation, 2-oxoglutarate => oxaloacetate (M00011)
- Isoleucine biosynthesis, pyruvate => 2-oxobutanoate (M00535)
- Pyruvate oxidation, pyruvate => acetyl-CoA (M00307)
